Folate biosynthesis in an organism or community that the file does not name
Subsystem of Creole Potato Metabolic Model v1.3 - Criolla Colombia (oquinterol/GEMs-Phureja-Creole), a genome-scale metabolic model of an organism or community that the file does not name. It holds 14 reactions and 11 genes.
The model file names no subsystems; reactions are grouped by the subsystem or pathway that their identifiers have in BiGG, VMH, KEGG or MetaCyc, so a group may be only a fragment of its pathway.

1. Tetrahydrofolate:L-glutamate gamma-ligase (ADP-forming), EC 6.3.2.17
   4 ATP + 4 L-Glutamate + 4 Tetrahydrofolate + 6 H2O ⇌ 4 ADP + 4 Phosphate + 4 H+ + 4 THF-L-glutamate  (cytosol)
   Genes: g50134.t1 or g51058.t1 or g86456.t1

2. Tetrahydrofolate:L-glutamate gamma-ligase (ADP-forming), EC 6.3.2.17
   4 ATP + 4 L-Glutamate + 4 Tetrahydrofolate + 6 H2O ⇌ 4 ADP + 4 Phosphate + 4 H+ + 4 THF-L-glutamate  (m0)
   Genes: g50134.t1 or g51058.t1 or g86456.t1

3. chorismate:L-glutamine aminotransferase, EC 2.6.1.85
   L-Glutamine + Chorismate ⇌ L-Glutamate + ADC  (d0)
   Genes: g62305.t1

4. Tetrahydrofolate:L-glutamate gamma-ligase (ADP-forming), EC 6.3.2.17
   4 ATP + 4 L-Glutamate + 4 Tetrahydrofolate + 6 H2O ⇌ 4 ADP + 4 Phosphate + 4 H+ + 4 THF-L-glutamate  (d0)
   Genes: g50134.t1 or g51058.t1 or g86456.t1

5. 4-amino-4-deoxychorismate lyase, EC 4.1.3.38
   ADC ⇌ Pyruvate + H+ + ABEE  (d0)
   Genes: g117790.t1 or g119100.t1 or g187535.t1

6. ATP:2-amino-4-hydroxy-6-hydroxymethyl-7,8-dihydropteridine, EC 2.7.6.3
   4 ATP + 4 6-hydroxymethyl dihydropterin ⇌ 4 AMP + 4 H+ + 4 2-Amino-4-hydroxy-6-hydroxymethyl-7-8-dihydropteridinediphosphate  (m0)
   Genes: g69280.t1

7. 2-Amino-4-hydroxy-6-hydroxymethyl-7,8-dihydropteridine-, EC 2.5.1.15
   4 ABEE + 4 2-Amino-4-hydroxy-6-hydroxymethyl-7-8-dihydropteridinediphosphate ⇌ 4 PPi + 4 H+ + 4 Dihydropteroate  (m0)
   Genes: g69280.t1

8. 7,8-dihydrofolate synthetase, EC 6.3.2.12, 6.3.2.17
   ATP + L-Glutamate + Dihydropteroate ⇌ ADP + Phosphate + H+ + Dihydrofolate  (m0)
   Genes: g50134.t1 or g51058.t1 or g86456.t1 or g97837.t1

9. 2-Amino-4-hydroxy-6-(D-erythro-1,2,3-trihydroxypropyl)-7,8-, EC 4.1.2.25
   Dihydroneopterin ⇌ Glycolaldehyde + 6-hydroxymethyl dihydropterin  (cytosol)
   Genes: g50160.t1 or g51084.t1

10. ATP:2-amino-4-hydroxy-6-hydroxymethyl-7,8-dihydropteridine, EC 2.7.6.3
   4 ATP + 4 6-hydroxymethyl dihydropterin ⇌ 4 AMP + 4 H+ + 4 2-Amino-4-hydroxy-6-hydroxymethyl-7-8-dihydropteridinediphosphate  (cytosol)
   Genes: g69280.t1

11. 2-Amino-4-hydroxy-6-hydroxymethyl-7,8-dihydropteridine-, EC 2.5.1.15
   4 ABEE + 4 2-Amino-4-hydroxy-6-hydroxymethyl-7-8-dihydropteridinediphosphate ⇌ 4 PPi + 4 H+ + 4 Dihydropteroate  (cytosol)
   Genes: g69280.t1

12. Dihydroneopterin monophosphate dephosphorylase, EC 3.6.1.-
   Phosphate + Dihydroneopterin ⇌ H2O + Dihydroneopterin phosphate  (cytosol)

13. Dihydroneopterin triphosphate pyrophosphatase, EC 3.6.1.-, 3.6.1.67
   4 H2O + 4 7,8-Dihydroneopterin 3'-triphosphate ⇌ 4 PPi + 8 H+ + 4 Dihydroneopterin phosphate  (cytosol)

14. 4-amino-4-deoxychorismate lyase, EC 4.1.3.38
   ADC ⇌ Pyruvate + H+ + ABEE  (cytosol)
   Genes: g117790.t1 or g119100.t1 or g187535.t1

Genes: g50134.t1, g51058.t1, g86456.t1, g62305.t1, g69280.t1, g50160.t1, g51084.t1, g117790.t1, g119100.t1, g187535.t1, g97837.t1